One subsystem of Path2Models BMID000000142581, a genome-scale metabolic model of Listeria monocytogenes SLCC2372: 28 reactions and 23 genes.
The model assigns no subsystems; reactions are grouped by the KEGG pathway of their KEGG reaction, so a group may be only a fragment of its pathway. Arrows are two-way because the pipeline did not curate directions.

- ATP + L-aspartate(1-) ⇌ 4-phosphonato-L-aspartic acid(2-) + ADP in the intracellular. ATP:L-aspartate 4-phosphotransferase (EC 2.7.2.4), encoded by LMOSLCC2372_1231 or LMOSLCC2372_1497 or LMOSLCC2372_2437.
- H(+) + 4-phosphonato-L-aspartic acid(2-) + NADPH ⇌ L-aspartate 4-semialdehyde + NADP(+) + phosphate in the intracellular. L-Aspartate-4-semialdehyde:NADP+ oxidoreductase (phosphorylating) (EC 1.2.1.11), encoded by LMOSLCC2372_1498.
- H(+) + NADH(2-) + L-aspartate 4-semialdehyde ⇌ L-homoserine zwitterion + NAD(+) in the intracellular. L-Homoserine:NAD+ oxidoreductase (EC 1.1.1.3), encoded by LMOSLCC2372_2611.
- H(+) + L-aspartate 4-semialdehyde + NADPH ⇌ L-homoserine zwitterion + NADP(+) in the intracellular. L-homoserine:NADP+ oxidoreductase (EC 1.1.1.3), encoded by LMOSLCC2372_2611.
- CoA + O-acetyl-L-homoserine zwitterion ⇌ acetyl-CoA(4-) + L-homoserine zwitterion in the intracellular. Acetyl-CoA:L-homoserine O-acetyltransferase (EC 2.3.1.31), encoded by LMOSLCC2372_0603.
- CoA + O-acetyl-L-serine zwitterion ⇌ acetyl-CoA(4-) + L-serine in the intracellular. acetyl-CoA:L-serine O-acetyltransferase (EC 2.3.1.30), encoded by LMOSLCC2372_0240.
- 2-aminoacrylic acid + H2O ⇌ L-serine in the intracellular. L-Serine hydro-lyase (EC 4.3.1.17), encoded by LMOSLCC2372_1878 or LMOSLCC2372_1879.
- H(+) + NADH(2-) + 3-mercaptopyruvate ⇌ NAD(+) + 3-Mercaptolactate in the intracellular. 3-Mercaptolactate:NAD+ oxidoreductase (EC 1.1.1.27), encoded by LMOSLCC2372_0211 or LMOSLCC2372_1596 or LMOSLCC2372_1732.
- adenine + 5-S-methyl-5-thio-alpha-D-ribofuranose ⇌ 5'-S-methyl-5'-thioadenosine + H2O in the intracellular. Methylthioadenosine methylthioribohydrolase (EC 3.2.2.16, 3.2.2.9), encoded by LMOSLCC2372_1556.
- H2O + L-cystathionine dizwitterion ⇌ homocysteine zwitterion + NH4(+) + pyruvate in the intracellular. L-cystathionine L-homocysteine-lyase (deaminating; pyruvate-forming) (EC 4.4.1.8), encoded by LMOSLCC2372_1744 or LMOSLCC2372_2433.
- homocysteine zwitterion + 5-methyltetrahydropteroyltri-L-glutamate(4-) ⇌ tetrahydropteroyltri-L-glutamate(4-) + L-methionine zwitterion in the intracellular. 5-Methyltetrahydropteroyltri-L-glutamate:L-homocysteine S-methyltransferase (EC 2.1.1.14), encoded by LMOSLCC2372_1746 or LMOSLCC2372_1743.
- 4-methylthio-2-oxobutanoate + L-glutamate ⇌ 2-oxoglutarate + L-methionine zwitterion in the intracellular. R07396 (EC 2.6.1.2, 2.6.1.42, 2.6.1.5, 2.6.1.57, 2.6.1.6, 2.6.1.73), encoded by LMOSLCC2372_0288.
- 2-oxoglutarate + L-cysteate(1-) ⇌ 3-sulfonatopyruvate(2-) + L-glutamate in the intracellular. L-cysteate:2-oxoglutarate aminotransferase (EC 2.6.1.1), encoded by LMOSLCC2372_1963.
- 2-oxoglutarate + 3-sulfino-L-alanine ⇌ 3-sulfinyl-pyruvate + L-glutamate in the intracellular. 3-sulfino-L-alanine:2-oxoglutarate aminotransferase (EC 2.6.1.-, 2.6.1.1), encoded by LMOSLCC2372_1963.
- 2-oxoglutarate + L-cysteine zwitterion ⇌ 3-mercaptopyruvate + L-glutamate in the intracellular. L-Cysteine:2-oxoglutarate aminotransferase (EC 2.6.1.1, 2.6.1.3), encoded by LMOSLCC2372_1963.
- 2-oxoglutarate + L-cysteine zwitterion ⇌ 3-mercaptopyruvate + glutamate(1-) in the intracellular. L-cysteine:2-oxoglutarate aminotransferase (EC 2.6.1.1), encoded by LMOSLCC2372_1963.
- H2O + ATP + L-methionine zwitterion ⇌ diphosphate(3-) + S-adenosyl-L-methionine + phosphate in the intracellular. ATP:L-methionine S-adenosyltransferase (EC 2.5.1.6), encoded by LMOSLCC2372_1729.
- H(+) + S-adenosyl-L-homocysteine + L-methionine zwitterion ⇌ homocysteine zwitterion + S-adenosyl-L-methionine in the intracellular. S-Adenosyl-L-methionine:L-homocysteine S-methyltransferase (EC 2.1.1.-, 2.1.1.10), encoded by LMOSLCC2372_1743 or LMOSLCC2372_1746.
- homocysteine zwitterion + (S)-4,5-dihydroxypentane-2,3-dione ⇌ S-(5-deoxy-D-ribos-5-yl)-L-homocysteine zwitterion in the intracellular. S-(5-deoxy-D-ribos-5-yl)-L-homocysteine homocysteine-lyase [(4S)-4,5-dihydroxypentan-2,3-dione-forming] (EC 4.4.1.21), encoded by LMOSLCC2372_1349.
- adenine + S-(5-deoxy-D-ribos-5-yl)-L-homocysteine zwitterion ⇌ S-adenosyl-L-homocysteine + H2O in the intracellular. S-Adenosyl-L-homocysteine homocysteinylribohydrolase (EC 3.2.2.9), encoded by LMOSLCC2372_1556.
- O-acetyl-L-homoserine zwitterion + hydrogen sulfide ⇌ homocysteine zwitterion + acetate in the intracellular. O-acetyl-L-homoserine:hydrogen sulfide S-(3-amino-3-carboxypropyl)transferase (EC 2.5.1.49, 4.2.99.10, 4.2.99.8), encoded by LMOSLCC2372_0604.
- acetate + L-cysteine zwitterion ⇌ O-acetyl-L-serine zwitterion + hydrogen sulfide in the intracellular. O3-acetyl-L-serine:hydrogen-sulfide 2-amino-2-carboxyethyltransferase (EC 2.5.1.47, 2.5.1.49, 2.5.1.65, 4.2.99.8), encoded by LMOSLCC2372_0224.
- H2O + L-cysteine zwitterion ⇌ H(+) + NH4(+) + pyruvate + hydrogen sulfide in the intracellular. L-Cysteine hydrogen-sulfide-lyase (deaminating; pyruvate-forming) (EC 4.1.99.1, 4.4.1.1, 4.4.1.8), encoded by LMOSLCC2372_1744 or LMOSLCC2372_2433.
- H2O + L-cystine zwitterion ⇌ NH4(+) + pyruvate + 3-disulfanyl-L-alanine zwitterion in the intracellular. L-Cystine L-Cysteine-lyase (deaminating) (EC 4.4.1.1, 4.4.1.8), encoded by LMOSLCC2372_1744 or LMOSLCC2372_2433.
- H2O + dioxygen + L-methionine zwitterion ⇌ NH4(+) + hydrogen peroxide + 4-methylthio-2-oxobutanoate in the intracellular. L-Methionine:oxygen oxidoreductase (deaminating) (EC 1.4.3.2), encoded by LMOSLCC2372_0288.
- H(+) + thioredoxin + trioxidosulfanidosulfate(1-) + O-acetyl-L-homoserine zwitterion ⇌ homocysteine zwitterion + thioredoxin disulfide + acetate + HSO(3)(-) in the intracellular. O-acetyl-L-homoserine acetate-lyase (L-homocysteine forming) (EC 2.5.1.49), encoded by LMOSLCC2372_0604.
- L-methionine zwitterion + (6S)-5,6,7,8-tetrahydrofolate ⇌ homocysteine zwitterion + 5-methyltetrahydrofolate(2-) in the intracellular. 5-Methyltetrahydrofolate:L-homocysteine S-methyltransferase (EC 2.1.1.13, 2.1.1.14), encoded by LMOSLCC2372_1743 or LMOSLCC2372_1746.
- homocysteine zwitterion + betaine ⇌ N,N-dimethylglycine zwitterion + L-methionine zwitterion in the intracellular. Trimethylaminoacetate:L-homosysteine S-methyltransferase (EC 2.1.1.5), encoded by LMOSLCC2372_1743 or LMOSLCC2372_1746.

Subsystem: Cysteine and methionine metabolism